AGORA2 Streptococcus pneumoniae 2080913: Reactions with no subsystem
Organism: Streptococcus pneumoniae 2080913
4 reactions and 5 genes.

1. ATP synthase (four protons for one ATP) (ATPS4), EC 3.6.3.14
   ADP [cytosol] + 4 H+ [extracellular space] + phosphate [cytosol] => ATP [cytosol] + H2O [cytosol] + 3 H+ [cytosol]
   Genes: AMCSP17_RS09890 and AMCSP17_RS09895 and unknown genes and AMCSP17_RS09910 and AMCSP17_RS09900 and unknown gene and AMCSP17_RS09905

2. Trimethylamine N-oxide reductase (menaquinol 8) (TMAOR1), EC 1.6.6.9
   H+ + Menaquinol 8 + Trimethylamine N-oxide => H2O + Menaquinone 8 + trimethylamine  (cytosol)

3. bio1
   0.0079397 10-Formyltetrahydrofolate + 0.0079397 2-Demethylmenaquinone 8 + 0.0079397 5-Methyltetrahydrofolate + 0.0079397 acyl carrier protein + 0.0018061 Peptidoglycan polymer (n subunits) + 0.0079397 Adenosylcobalamin + 0.0018061 Anteisoheptadecanoyllipoteichoic acid (n=24), linked, unsubstituted + 0.0018061 Anteisoheptadecanoyllipoteichoic acid (n=24), linked, N-acetyl-D-glucosamine + 0.0018061 Anteisoheptadecanoyllipoteichoic acid (n=24), linked, D-alanine substituted + 0.0018061 Anteisoheptadecanoyllipoteichoic acid (n=24), linked, glucose substituted + 0.26756 L-alanine + 0.0079397 S-Adenosyl-L-methionine + 0.1934 L-arginine + 0.14833 L-asparagine + 0.14833 L-aspartate + 41.2914 ATP + 0.0079397 calcium(2+) + 0.0079397 Chloride + 0.0085871 cardiolipin (tetraoctadecanoyl, n-C18:0) + 0.0085871 cardiolipin (14-methyl-hexadecanoyl, anteiso-C17) + 0.0085871 cardiolipin (15-methyl-hexadecanoyl, iso-C17) + 0.0079397 CoA + 0.0079397 Co2+ + 0.026124 CTP + 0.0079397 Cu2+ + 0.056954 L-cysteine + 0.016233 dATP + 0.010643 dCTP + 0.010643 dGTP + DNA replication + 0.016233 dTTP + 0.0079397 FAD + 0.0079397 Fe2+ + 0.0079397 Fe3+ + 0.261 L-glutamine + 0.261 L-glutamate + 0.40933 Glycine + 0.0018061 glycerol teichoic acid (n=45), linked, unsubstituted + 0.0018061 glycerol teichoic acid (n=45), linked, D-ala substituted + 0.0018061 glycerol teichoic acid (n=45), linked, glucose substituted + 0.0079397 Reduced glutathione + 0.042403 GTP + 41.257 H+ + 0.081948 L-histidine + 0.0018061 Isoheptadecanoyllipoteichoic acid (n=24), linked, unsubstituted + 0.0018061 Isoheptadecanoyllipoteichoic acid (n=24), linked, N-acetyl-D-glucosamine + 0.0018061 Isoheptadecanoyllipoteichoic acid (n=24), linked, D-alanine substituted + 0.0018061 Isoheptadecanoyllipoteichoic acid (n=24), linked, glucose substituted + 0.27043 L-isoleucine + 0.0079397 potassium + 0.34746 L-leucine + 0.3237 L-lysine + 0.1135 L-methionine + 0.0079397 magnesium + 0.0079397 Mn2+ + 0.0079397 Menaquinone 8 + 0.0079397 NAD+ + 0.0079397 NADP+ + 0.0085871 phosphatidylethanolamine (dioctadecanoyl, n-C18:0) + 0.0085871 Phosphatidylethanolamine (14-methyl-hexadecanoyl, anteiso-C17) + 0.0085871 Phosphatidylethanolamine (15-methyl-hexadecanoyl, iso-C17) + 0.0085871 Phosphatidylglycerol (dioctadecanoyl, n-C18:0) + 0.0085871 Phosphatidylglycerol (14-methyl-hexadecanoyl, anteiso-C17) + 0.0085871 Phosphatidylglycerol (15-methyl-hexadecanoyl, iso-C17) + 0.17619 L-phenylalanine + 0.0079397 Protoheme + 0.16103 L-proline + Protein biosynthesis + 0.0079397 Putrescine + 0.0079397 Pyridoxal 5-phosphate + 0.0079397 Ubiquinone-8 + 0.0079397 Riboflavin + RNA transcription + 0.21675 L-serine + 0.0079397 Siroheme + 0.0079397 sulfate + 0.0079397 Spermidine + 0.0018061 Stearoyllipoteichoic acid (n=24), linked, unsubstituted + 0.0018061 Stearoyllipoteichoic acid (n=24), linked, N-acetyl-D-glucosamine + 0.0018061 Stearoyllipoteichoic acid (n=24), linked, D-alanine substituted + 0.0018061 Stearoyllipoteichoic acid (n=24), linked, glucose substituted + 0.0018061 minor teichoic acid (acetylgalactosamine glucose phosphate, n=30) + 0.0079397 5,6,7,8-Tetrahydrofolate + 0.0079397 Thiamine diphosphate + 0.18684 L-threonine + 0.054496 L-tryptophan + 0.11104 L-tyrosine + 0.0018061 Undecaprenyl diphosphate + 0.028225 UTP + 0.30772 L-valine + 0.0079397 Zinc => 0.0072242 Peptidoglycan polymer (n-1 subunits) + 41.257 ADP + 0.0079397 apoprotein + Produced biomass + 0.0079397 Cobinamide + 0.0079397 5,6-Dimethylbenzimidazole + 45.354 H2O + 41.2491 phosphate + 0.1849 Diphosphate  (cytosol)

4. Trimethylamine N-oxide reductase (demethylmenaquinol 8) (TMAOR2), EC 1.6.6.9
   2-Demethylmenaquinol 8 + H+ + Trimethylamine N-oxide => 2-Demethylmenaquinone 8 + H2O + trimethylamine  (cytosol)

Genes: AMCSP17_RS09890, AMCSP17_RS09895, AMCSP17_RS09910, AMCSP17_RS09900, AMCSP17_RS09905